Pathway: Lysine degradation - Listeria monocytogenes SLCC2376 (serotype 4c)
KEGG pathway lmon00310
Organism: Listeria monocytogenes SLCC2376 (serotype 4c) (Prokaryotes > Bacteria > Bacilli > Listeria)
Derived from the reference map by orthology, which does not show that the pathway is active here.
Class: Metabolism > Amino acid metabolism

## Reactions
- 5-Oxopentanoate <=> Glutarate. 5-Oxopentanoate + NAD+ + H2O <=> Glutarate + NADH + H+ (R02401, EC 1.2.1.20). Catalysed by succinate-semialdehyde dehydrogenase / glutarate-semialdehyde dehydrogenase: gabD (LMOSLCC2376_0884).
- Acetoacetyl-CoA => Acetyl-CoA. 2 Acetyl-CoA <=> CoA + Acetoacetyl-CoA (R00238, EC 2.3.1.9). Catalysed by acetyl-CoA C-acetyltransferase: LMOSLCC2376_1370.
- Enzyme N6-(dihydrolipoyl)lysine => Enzyme N6-(lipoyl)lysine. Enzyme N6-(dihydrolipoyl)lysine + NAD+ <=> Enzyme N6-(lipoyl)lysine + NADH + H+ (R07618, EC 1.8.1.4). Catalysed by dihydrolipoyl dehydrogenase: pdhD (LMOSLCC2376_1028), LMOSLCC2376_1325.
- D-Lysine <=> 6-Amino-2-oxohexanoate. D-Lysine + 2-Oxo acid <=> 6-Amino-2-oxohexanoate + D-Amino acid (R02851, EC 2.6.1.21). Catalysed by D-alanine transaminase: dat (LMOSLCC2376_1577).
